Path2Models BMID000000142202: Biosynthesis of unsaturated fatty acids
Organism: Chlamydia trachomatis serovar D (strain D-EC)
7 reactions and 4 genes.
The model assigns no subsystems; reactions are grouped by the KEGG pathway of their KEGG reaction, so a group may be only a fragment of its pathway. Arrows are two-way because the pipeline did not curate directions.

1. R07765, EC 1.3.1.93
   H(+) + NADH(2-) + (2E)-Octadecenoyl-[acp] <-> Octadecanoyl-[acyl-carrier protein] + NAD(+)  (intracellular)
   Genes: CTDEC_0104

2. R07764, EC 4.2.1.134
   H2O + (2E)-Octadecenoyl-[acp] <-> 3-Hydroxyoctadecanoyl-[acp]  (intracellular)
   Genes: CTDEC_0532

3. R07763, EC 1.1.1.100
   H(+) + 3-Oxostearoyl-[acp] + NADPH <-> 3-Hydroxyoctadecanoyl-[acp] + NADP(+)  (intracellular)
   Genes: CTDEC_0237

4. R07759, EC 1.1.1.-, 1.1.1.211, 1.1.1.330
   H(+) + 3-oxooctadecanoyl-CoA(4-) + NADPH <-> 3-hydroxyoctadecanoyl-CoA(4-) + NADP(+)  (intracellular)
   Genes: CTDEC_0237

5. R07762, EC 2.3.1.179, 2.3.1.199, 2.3.1.41
   CO(2) + 3-Oxostearoyl-[acp] + holo-[acyl-carrier protein] <-> carboxyacetyl-[acyl-carrier protein] + palmitoyl-[acyl-carrier protein]  (intracellular)
   Genes: CTDEC_0770

6. Stearoyl-CoA hydrolase, EC 3.1.2.2, 3.1.2.20
   H2O + stearoyl-CoA(4-) <-> H(+) + CoA + stearate  (intracellular)

7. Palmitoyl-CoA hydrolase, EC 3.1.2.2, 3.1.2.22
   H2O + palmitoyl-CoA <-> H(+) + palmitate + CoA  (intracellular)

Genes: CTDEC_0104, CTDEC_0532, CTDEC_0770, CTDEC_0237